De Novo Triacylglycerol Biosynthesis TG(i-22:0/22:0/a-15:0) (SMP0041912, PW042816)

Organism: Homo sapiens
Category: Metabolic

Summary:
A triglyceride (TG, triacylglycerol, TAG, or triacylglyceride) is an ester derived from glycerol and three fatty acids. Triglycerides are the main constituents of body fat in humans and other animals, as well as vegetable fat. They are also present in the blood to enable the bidirectional transference of adipose fat and blood glucose from the liver, and are a major component of human skin oils. (Wikipedia) De novo biosynthesis of triglycerides is also known as the phosphatidic acid pathway, and it is mainly associated with the liver and adipose tissue. All membrane-localized enzymes are coloured dark green in the image. First, dihydroxyacetone phosphate (or glycerone phosphate) from glycolysis is used by the cytosolic enzyme glycerol-3-phosphate dehydrogenase [NAD(+)] to synthesize sn-glycerol 3-phosphate. Second, the mitochondrial outer membrane enzyme glycerol-3-phosphate acyltransferase esterifies an acyl-group to the sn-1 position of sn-glycerol 3-phosphate to form 1-acyl-sn-glycerol 3-phosphate (lysophosphatidic acid or LPA). The next three steps are localized to the endoplasmic reticulum membrane. The enzyme 1-acyl-sn-glycerol-3-phosphate acyltransferase converts LPA into phosphatidic acid (1,2-diacyl-sn-glycerol 3-phosphate) by esterifying an acyl-group to the sn-2 position of the glycerol backbone. Next, magnesium-dependent phosphatidate phosphatase catalyzes the conversion of phosphatidic acid into diacylglycerol. Last, the enzyme diacylglycerol O-acyltransferase synthesizes triacylglycerol from diacylglycerol and a fatty acyl-CoA.

Reactions:
1. NADH + Dihydroxyacetone phosphate + Hydrogen Ion => NAD + Glycerol 3-phosphate; enzyme: Glycerol-3-phosphate dehydrogenase [NAD(+)], cytoplasmic (GPD1)
2. Isodocosanoyl-CoA + Glycerol 3-phosphate => Coenzyme A + LPA(i-22:0/0:0); enzyme: Glycerol-3-phosphate acyltransferase 1, mitochondrial (GPAM)
3. LPA(i-22:0/0:0) + Docosanoyl-CoA => Coenzyme A + PA(i-22:0/22:0); enzyme: 1-acyl-sn-glycerol-3-phosphate acyltransferase alpha (AGPAT1)
4. PA(i-22:0/22:0) + Water => Phosphate + DG(i-22:0/22:0/0:0); enzyme: Phosphatidate phosphatase LPIN1 (LPIN1)
5. Anteisopentadecanoyl-CoA + DG(i-22:0/22:0/0:0) => Coenzyme A + TG(i-22:0/22:0/a-15:0); enzyme: Diacylglycerol O-acyltransferase 1 (DGAT1)

Linked pathways:
Glycolysis via Dihydroxyacetone phosphate

Proteins:
Glycerol-3-phosphate acyltransferase 1, mitochondrial (GPAM, Q9HCL2); Glycerol-3-phosphate dehydrogenase [NAD(+)], cytoplasmic (GPD1, P21695); 1-acyl-sn-glycerol-3-phosphate acyltransferase alpha (AGPAT1, Q99943); Diacylglycerol O-acyltransferase 1 (DGAT1, O75907); Phosphatidate phosphatase LPIN1 (LPIN1, Q14693)

Metabolites:
Anteisopentadecanoyl-CoA; Coenzyme A; DG(i-22:0/22:0/0:0); Dihydroxyacetone phosphate; Docosanoyl-CoA; Glycerol 3-phosphate; Hydrogen Ion; Isodocosanoyl-CoA; LPA(i-22:0/0:0); NAD; NADH; PA(i-22:0/22:0); Phosphate; TG(i-22:0/22:0/a-15:0); Water

References:
PMID 18238778, PMID 21873652, PMID 16214399, PMID 8944226, PMID 24549054, PMID 7772607, PMID 14702039, PMID 17974005